# Propanoate metabolism - Sphingomonas sp. J315
KEGG pathway spjn00640
Organism: Sphingomonas sp. J315 (Prokaryotes > Bacteria > Alphaproteobacteria > Sphingomonas)
Genes are placed on KEGG's reference pathway by orthology. The organism may not use every step.
Only part of this genome's gene assignments is listed here.
Class: Metabolism > Carbohydrate metabolism

Reactions:
- (R)-Methylmalonyl-CoA <=> Succinyl-CoA (R00833, EC 5.4.99.2). Catalysed by methylmalonyl-CoA mutase: scpA (LRS08_17730).
- Propanoyl-CoA <=> Propionyladenylate. Propionyladenylate + CoA <=> AMP + Propanoyl-CoA (R00926, EC 6.2.1.1). Catalysed by acetyl-CoA synthetase: acs (LRS08_17555).
- Propionyladenylate <=> Propanoate. ATP + Propanoate <=> Diphosphate + Propionyladenylate (R01354, EC 6.2.1.1). Catalysed by acetyl-CoA synthetase: acs.
- Acetyl-CoA => Malonyl-CoA. ATP + Acetyl-CoA + HCO3- <=> ADP + Orthophosphate + Malonyl-CoA (R00742, EC 6.4.1.2). Catalysed by acetyl-CoA carboxylase, biotin carboxylase subunit: accC (LRS08_19235).
- Succinate <=> Succinyl-CoA. ATP + Succinate + CoA <=> ADP + Orthophosphate + Succinyl-CoA (R00405, EC 6.2.1.5). Catalysed by succinyl-CoA synthetase alpha subunit: sucD (LRS08_13365); succinyl-CoA synthetase beta subunit: sucC (LRS08_08755).
